Pathway: Nucleotide metabolism - Rhodothermaceae bacterium RA
KEGG pathway rbar01232
Organism: Rhodothermaceae bacterium RA (Prokaryotes > Bacteria > Rhodothermota > unclassified Rhodothermaceae)
Projected from a reference pathway through KEGG orthologs, so not all of it need apply to this organism.
Class: Pathway map

Deoxyribonucleotide biosynthesis, ADP/GDP/CDP/UDP => dATP/dGTP/dCTP/dUTP (module M00053, complete in this genome):
(1) ADP => dADP. dADP + Thioredoxin disulfide + H2O <=> Thioredoxin + ADP (R02017, EC 1.17.4.1). Catalysed by ribonucleoside-diphosphate reductase alpha chain: AWN76_002735, AWN76_013210; ribonucleoside-diphosphate reductase beta chain: AWN76_002740.
(2) dADP <=> dATP. ATP + dADP <=> ADP + dATP (R01137, EC 2.7.4.6). Catalysed by nucleoside-diphosphate kinase: AWN76_017970.
(3) New starting compound: GDP => dGDP. dGDP + Thioredoxin disulfide + H2O <=> GDP + Thioredoxin (R02019, EC 1.17.4.1). Catalysed by ribonucleoside-diphosphate reductase alpha chain: AWN76_002735, AWN76_013210; ribonucleoside-diphosphate reductase beta chain: AWN76_002740.
(4) dGDP <=> dGTP. ATP + dGDP <=> ADP + dGTP (R01857, EC 2.7.4.6). Catalysed by nucleoside-diphosphate kinase: AWN76_017970.
(5) New starting compound: CDP => dCDP. dCDP + Thioredoxin disulfide + H2O <=> Thioredoxin + CDP (R02024, EC 1.17.4.1). Catalysed by ribonucleoside-diphosphate reductase alpha chain: AWN76_002735, AWN76_013210; ribonucleoside-diphosphate reductase beta chain: AWN76_002740.
(6) dCDP <=> dCTP. ATP + dCDP <=> ADP + dCTP (R02326, EC 2.7.4.6). Catalysed by nucleoside-diphosphate kinase: AWN76_017970.
(7) New starting compound: UDP <=> dUDP. dUDP + Thioredoxin disulfide + H2O <=> Thioredoxin + UDP (R02018, EC 1.17.4.1). Catalysed by ribonucleoside-diphosphate reductase alpha chain: AWN76_002735, AWN76_013210; ribonucleoside-diphosphate reductase beta chain: AWN76_002740.
(8) dUDP <=> dUTP. ATP + dUDP <=> ADP + dUTP (R02331, EC 2.7.4.6). Catalysed by nucleoside-diphosphate kinase: AWN76_017970.

Pyrimidine deoxyribonucleotide biosynthesis, UDP => dTTP (module M00938, complete in this genome):
(1) UDP <=> dUDP. Reaction R02018 (AWN76_002735, AWN76_013210, AWN76_002740), as in step 7 of module M00053.
(2) dUDP <=> dUTP. Reaction R02331 (AWN76_017970), as in step 8 of module M00053.
(3) dUTP => dUMP. dUTP + H2O <=> dUMP + Diphosphate (R02100, EC 3.6.1.23). Catalysed by dUTP diphosphatase: AWN76_016060.
(4) dUMP => dTMP. dUMP + 5,10-Methylenetetrahydrofolate <=> Dihydrofolate + dTMP (R02101, EC 2.1.1.45). Catalysed by thymidylate synthase: AWN76_010515.
(5) dTMP => dTDP. ATP + dTMP <=> ADP + dTDP (R02094, EC 2.7.4.9). Catalysed by dTMP kinase: AWN76_011935.
(6) dTDP <=> dTTP. ATP + dTDP <=> ADP + dTTP (R02093, EC 2.7.4.6). Catalysed by nucleoside-diphosphate kinase: AWN76_017970.

Guanine ribonucleotide biosynthesis, IMP => GDP,GTP (module M00050, complete in this genome):
(1) IMP => Xanthosine 5'-phosphate. IMP + NAD+ + H2O <=> Xanthosine 5'-phosphate + NADH + H+ (R01130, EC 1.1.1.205). Catalysed by IMP dehydrogenase: AWN76_003375.
(2) Xanthosine 5'-phosphate => GMP. ATP + Xanthosine 5'-phosphate + Ammonia <=> AMP + Diphosphate + GMP (R01230, EC 6.3.5.2). Catalysed by GMP synthase (glutamine-hydrolysing): AWN76_005270, AWN76_007660. Alternatively: ATP + Xanthosine 5'-phosphate + L-Glutamine + H2O <=> AMP + Diphosphate + GMP + L-Glutamate (R01231, EC 6.3.5.2). Catalysed by GMP synthase (glutamine-hydrolysing): AWN76_005270, AWN76_007660.
(3) GMP <=> GDP. ATP + GMP <=> ADP + GDP (R00332, EC 2.7.4.8). Catalysed by guanylate kinase: AWN76_012145.
(4) GDP <=> GTP. ATP + GDP <=> ADP + GTP (R00330, EC 2.7.4.6). Catalysed by nucleoside-diphosphate kinase: AWN76_017970.

Pyrimidine ribonucleotide biosynthesis, UMP => UDP/UTP,CDP/CTP (module M00052, complete in this genome):
(1) UMP <=> UDP. ATP + UMP <=> ADP + UDP (R00158, EC 2.7.4.22). Catalysed by uridylate kinase: AWN76_013585.
(2) UDP <=> UTP. ATP + UDP <=> ADP + UTP (R00156, EC 2.7.4.6). Catalysed by nucleoside-diphosphate kinase: AWN76_017970.
(3) UTP => CTP. ATP + UTP + Ammonia <=> ADP + Orthophosphate + CTP (R00571, EC 6.3.4.2). Catalysed by CTP synthase: AWN76_011605. Alternatively: ATP + UTP + L-Glutamine + H2O <=> ADP + Orthophosphate + CTP + L-Glutamate (R00573, EC 6.3.4.2). Catalysed by CTP synthase: AWN76_011605.
(4) CTP <=> CDP. ATP + CDP <=> ADP + CTP (R00570, EC 2.7.4.6). Catalysed by nucleoside-diphosphate kinase: AWN76_017970.

Adenine ribonucleotide biosynthesis, IMP => ADP,ATP (module M00049, complete in this genome):
(1) IMP => N6-(1,2-Dicarboxyethyl)-AMP. GTP + IMP + L-Aspartate <=> GDP + Orthophosphate + N6-(1,2-Dicarboxyethyl)-AMP (R01135, EC 6.3.4.4). Catalysed by adenylosuccinate synthase: AWN76_006825.
(2) N6-(1,2-Dicarboxyethyl)-AMP => AMP. N6-(1,2-Dicarboxyethyl)-AMP <=> Fumarate + AMP (R01083, EC 4.3.2.2). Catalysed by adenylosuccinate lyase: AWN76_012205.
(3) AMP <=> ADP. ATP + AMP <=> 2 ADP (R00127, EC 2.7.4.3). Catalysed by adenylate kinase: AWN76_005205, AWN76_006180.
(4) ADP <=> ATP. ATP + NDP <=> ADP + Nucleoside triphosphate (R00331, EC 2.7.4.6). Catalysed by nucleoside-diphosphate kinase: AWN76_017970.

Adenine ribonucleotide degradation, AMP => Urate (module M00958, partly present):
(1) AMP => IMP. Reaction R00181. No gene is listed for this step.
(2) IMP => Inosine. IMP + H2O <=> Inosine + Orthophosphate (R01126, EC 3.1.3.5). Catalysed by 5'-nucleotidase: AWN76_015240; 5'/3'-nucleotidase: AWN76_002190.
(3) From the substrate of step 1: AMP => Adenosine. AMP + H2O <=> Adenosine + Orthophosphate (R00183, EC 3.1.3.5). Catalysed by 5'-nucleotidase: AWN76_015240; 5'/3'-nucleotidase: AWN76_002190.
(4) Adenosine => Inosine. Adenosine + H2O <=> Inosine + Ammonia (R01560, EC 3.5.4.4). Catalysed by adenosine deaminase: AWN76_009530; purine-nucleoside/S-methyl-5'-thioadenosine phosphorylase / adenosine deaminase: AWN76_013250.
(5) Inosine <=> Hypoxanthine. Inosine + Orthophosphate <=> Hypoxanthine + alpha-D-Ribose 1-phosphate (R01863, EC 2.4.2.1). Catalysed by purine-nucleoside phosphorylase: AWN76_016745, AWN76_018505; purine-nucleoside/S-methyl-5'-thioadenosine phosphorylase / adenosine deaminase: AWN76_013250.
(6) Hypoxanthine => Xanthine. Reaction R01768 or R01769. No gene is listed for this step.
(7) Xanthine => Urate. Reaction R02103 or R02107. No gene is listed for this step.

Guanine ribonucleotide degradation, GMP => Urate (module M00959, partly present):
(1) GMP => Guanosine. GMP + H2O <=> Guanosine + Orthophosphate (R01227, EC 3.1.3.5). Catalysed by 5'-nucleotidase: AWN76_015240; 5'/3'-nucleotidase: AWN76_002190.
(2) Guanosine <=> Guanine. Guanosine + Orthophosphate <=> Guanine + alpha-D-Ribose 1-phosphate (R02147, EC 2.4.2.1). Catalysed by purine-nucleoside phosphorylase: AWN76_016745, AWN76_018505; purine-nucleoside/S-methyl-5'-thioadenosine phosphorylase / adenosine deaminase: AWN76_013250.
(3) Guanine => Xanthine. Guanine + H2O <=> Xanthine + Ammonia (R01676, EC 3.5.4.3). Catalysed by guanine deaminase: AWN76_008745.
(4) Xanthine => Urate. Reaction R02103 or R02107. No gene is listed for this step.

Further reactions:
- Adenine <=> AMP. AMP + Diphosphate <=> Adenine + 5-Phospho-alpha-D-ribose 1-diphosphate (R00190, EC 2.4.2.7). Catalysed by adenine phosphoribosyltransferase: AWN76_005685.
- Hypoxanthine => IMP. IMP + Diphosphate <=> Hypoxanthine + 5-Phospho-alpha-D-ribose 1-diphosphate (R01132, EC 2.4.2.8). Catalysed by hypoxanthine phosphoribosyltransferase: AWN76_005585.
- dGTP => Deoxyguanosine. dGTP + H2O <=> Deoxyguanosine + Triphosphate (R01856, EC 3.1.5.1). Catalysed by dGTPase: AWN76_011315.
- dGMP => Deoxyguanosine. dGMP + H2O <=> Deoxyguanosine + Orthophosphate (R01968, EC 3.1.3.5). Catalysed by 5'-nucleotidase: AWN76_015240; 5'/3'-nucleotidase: AWN76_002190.
- Deoxyguanosine <=> Guanine. Deoxyguanosine + Orthophosphate <=> Guanine + 2-Deoxy-D-ribose 1-phosphate (R01969, EC 2.4.2.1). Catalysed by purine-nucleoside phosphorylase: AWN76_016745, AWN76_018505.
- Guanine => GMP. GMP + Diphosphate <=> Guanine + 5-Phospho-alpha-D-ribose 1-diphosphate (R01229, EC 2.4.2.8). Catalysed by hypoxanthine phosphoribosyltransferase: AWN76_005585.
- dGMP <=> dGDP. ATP + dGMP <=> ADP + dGDP (R02090, EC 2.7.4.8). Catalysed by guanylate kinase: AWN76_012145.
- Uracil => UMP. UMP + Diphosphate <=> Uracil + 5-Phospho-alpha-D-ribose 1-diphosphate (R00966, EC 2.4.2.9). Catalysed by uracil phosphoribosyltransferase: AWN76_004935; pyrimidine operon attenuation protein / uracil phosphoribosyltransferase: AWN76_008820.
- UMP => Uridine. UMP + H2O <=> Uridine + Orthophosphate (R00963, EC 3.1.3.5, 3.1.3.-). Catalysed by 5'-nucleotidase: AWN76_015240; 5'/3'-nucleotidase: AWN76_002190; pyrimidine 5'-nucleotidase: AWN76_008545.
- Uridine => UMP. ATP + Uridine <=> ADP + UMP (R00964, EC 2.7.1.48). Catalysed by uridine kinase: AWN76_007150.
- Uridine => UMP. GTP + Uridine <=> GDP + UMP (R00968, EC 2.7.1.48). Catalysed by uridine kinase: AWN76_007150.
- CMP => Cytidine. CMP + H2O <=> Cytidine + Orthophosphate (R00511, EC 3.1.3.5, 3.1.3.-). Catalysed by 5'-nucleotidase: AWN76_015240; 5'/3'-nucleotidase: AWN76_002190; pyrimidine 5'-nucleotidase: AWN76_008545.
- Cytidine => CMP. ATP + Cytidine <=> ADP + CMP (R00513, EC 2.7.1.48). Catalysed by uridine kinase: AWN76_007150.
- CMP <=> CDP. ATP + CMP <=> ADP + CDP (R00512, EC 2.7.4.25). Catalysed by CMP/dCMP kinase: AWN76_003275.
- Cytidine => CMP. GTP + Cytidine <=> GDP + CMP (R00517, EC 2.7.1.48). Catalysed by uridine kinase: AWN76_007150.
- Cytidine => Uridine. Cytidine + H2O <=> Uridine + Ammonia (R01878, EC 3.5.4.5). Catalysed by cytidine deaminase: AWN76_017370.
- dUMP => dUDP. ATP + dUMP <=> ADP + dUDP (R02098, EC 2.7.4.9). Catalysed by dTMP kinase: AWN76_011935.
- dUMP => Deoxyuridine. dUMP + H2O <=> Deoxyuridine + Orthophosphate (R02102, EC 3.1.3.5, 3.1.3.-). Catalysed by 5'-nucleotidase: AWN76_015240; 5'/3'-nucleotidase: AWN76_002190; pyrimidine 5'-nucleotidase: AWN76_008545.
- Deoxyuridine => dUMP. ATP + Deoxyuridine <=> ADP + dUMP (R02099, EC 2.7.1.21). Catalysed by thymidine kinase: AWN76_009665.
- dCMP => Deoxycytidine. dCMP + H2O <=> Deoxycytidine + Orthophosphate (R01664, EC 3.1.3.5, 3.1.3.-). Catalysed by 5'-nucleotidase: AWN76_015240; 5'/3'-nucleotidase: AWN76_002190; pyrimidine 5'-nucleotidase: AWN76_008545.
- Deoxycytidine => dCMP. ATP + Deoxycytidine <=> ADP + dCMP (R01666, EC 2.7.1.74). Catalysed by deoxyadenosine/deoxycytidine kinase: AWN76_009055.
- dCMP <=> dCDP. ATP + dCMP <=> ADP + dCDP (R01665, EC 2.7.4.25). Catalysed by CMP/dCMP kinase: AWN76_003275.
- Deoxycytidine => Deoxyuridine. Deoxycytidine + H2O <=> Deoxyuridine + Ammonia (R02485, EC 3.5.4.5). Catalysed by cytidine deaminase: AWN76_017370.
- dTMP => Thymidine. dTMP + H2O <=> Thymidine + Orthophosphate (R01569, EC 3.1.3.5, 3.1.3.-). Catalysed by 5'-nucleotidase: AWN76_015240; 5'/3'-nucleotidase: AWN76_002190; pyrimidine 5'-nucleotidase: AWN76_008545.
- Thymidine => dTMP. ATP + Thymidine <=> ADP + dTMP (R01567, EC 2.7.1.21). Catalysed by thymidine kinase: AWN76_009665.
- dTTP => dTMP. dTTP + H2O <=> dTMP + Diphosphate (R11323, EC 3.6.1.-). Catalysed by nucleoside triphosphate pyrophosphatase: AWN76_005265.
- Adenosine <=> Adenine. Adenosine + Orthophosphate <=> Adenine + alpha-D-Ribose 1-phosphate (R01561, EC 2.4.2.1). Catalysed by purine-nucleoside phosphorylase: AWN76_016745, AWN76_018505; purine-nucleoside/S-methyl-5'-thioadenosine phosphorylase / adenosine deaminase: AWN76_013250.
- Xanthine => Xanthosine 5'-phosphate. Xanthosine 5'-phosphate + Diphosphate <=> Xanthine + 5-Phospho-alpha-D-ribose 1-diphosphate (R02142, EC 2.4.2.8). Catalysed by hypoxanthine phosphoribosyltransferase: AWN76_005585.
- Xanthosine 5'-phosphate => Xanthosine. Xanthosine 5'-phosphate + H2O <=> Xanthosine + Orthophosphate (R02719, EC 3.1.3.5). Catalysed by 5'-nucleotidase: AWN76_015240; 5'/3'-nucleotidase: AWN76_002190.
- Xanthosine <=> Xanthine. Xanthosine + Orthophosphate <=> Xanthine + alpha-D-Ribose 1-phosphate (R02297, EC 2.4.2.1). Catalysed by purine-nucleoside phosphorylase: AWN76_016745, AWN76_018505.
- UTP => UMP. UTP + H2O <=> UMP + Diphosphate (R00662, EC 3.6.1.-). Catalysed by nucleoside triphosphate pyrophosphatase: AWN76_005265.
- CTP => CMP. CTP + H2O <=> CMP + Diphosphate (R00515, EC 3.6.1.-). Catalysed by nucleoside triphosphate pyrophosphatase: AWN76_005265.
- XTP => Xanthosine 5'-phosphate. XTP + H2O <=> Xanthosine 5'-phosphate + Diphosphate (R02720, EC 3.6.1.66). Catalysed by XTP/dITP diphosphohydrolase: AWN76_009970.
- dIDP <=> dITP. ATP + dIDP <=> ADP + dITP (R03530, EC 2.7.4.6). Catalysed by nucleoside-diphosphate kinase: AWN76_017970.
- dITP => 2'-Deoxyinosine 5'-phosphate. dITP + H2O <=> 2'-Deoxyinosine 5'-phosphate + Diphosphate (R03531, EC 3.6.1.66). Catalysed by XTP/dITP diphosphohydrolase: AWN76_009970.
- 2'-Deoxyinosine 5'-phosphate => Deoxyinosine. 2'-Deoxyinosine 5'-phosphate + H2O <=> Deoxyinosine + Orthophosphate (R12958, EC 3.1.3.5). Catalysed by 5'-nucleotidase: AWN76_015240; 5'/3'-nucleotidase: AWN76_002190.
- Deoxyinosine <=> Hypoxanthine. Deoxyinosine + Orthophosphate <=> Hypoxanthine + 2-Deoxy-D-ribose 1-phosphate (R02748, EC 2.4.2.1). Catalysed by purine-nucleoside phosphorylase: AWN76_016745, AWN76_018505.
- IDP <=> ITP. ATP + IDP <=> ADP + ITP (R00722, EC 2.7.4.6). Catalysed by nucleoside-diphosphate kinase: AWN76_017970.
- dAMP <=> dADP. ATP + dAMP <=> ADP + dADP (R01547, EC 2.7.4.3). Catalysed by adenylate kinase: AWN76_005205, AWN76_006180.
- dAMP => Deoxyadenosine. dAMP + H2O <=> Deoxyadenosine + Orthophosphate (R02088, EC 3.1.3.5). Catalysed by 5'-nucleotidase: AWN76_015240; 5'/3'-nucleotidase: AWN76_002190.
- Deoxyadenosine => dAMP. ATP + Deoxyadenosine <=> ADP + dAMP (R02089, EC 2.7.1.76). Catalysed by deoxyadenosine/deoxycytidine kinase: AWN76_009055.
- Deoxyadenosine => Deoxyinosine. Deoxyadenosine + H2O <=> Deoxyinosine + Ammonia (R02556, EC 3.5.4.4). Catalysed by adenosine deaminase: AWN76_009530.
- Deoxyadenosine <=> Adenine. Deoxyadenosine + Orthophosphate <=> Adenine + 2-Deoxy-D-ribose 1-phosphate (R02557, EC 2.4.2.1). Catalysed by purine-nucleoside phosphorylase: AWN76_016745, AWN76_018505.

Modules complete in this genome:
- Adenine ribonucleotide biosynthesis, IMP => ADP,ATP (M00049)
- Guanine ribonucleotide biosynthesis, IMP => GDP,GTP (M00050)
- Pyrimidine ribonucleotide biosynthesis, UMP => UDP/UTP,CDP/CTP (M00052)
- Deoxyribonucleotide biosynthesis, ADP/GDP/CDP/UDP => dATP/dGTP/dCTP/dUTP (M00053)
- Pyrimidine deoxyribonucleotide biosynthesis, UDP => dTTP (M00938)
